Burkholderia_xenovorans_LB400_SEED_model (yw595/SEED): Tryptophan synthesis
Organism: Paraburkholderia xenovorans LB400
9 reactions and 8 genes.

reaction | equation | compartment | EC | gene rule | PMID
Chorismate pyruvate-lyase (amino-accepting) | L-Glutamine + Chorismate => Pyruvate + L-Glutamate + H+ + Anthranilate | cytosol | 4.1.3.27 | peg.769 and peg.770 | -
N-(5-Phospho-D-ribosyl)anthranilate:pyrophosphate | Anthranilate + PRPP => PPi + N-5-phosphoribosyl-anthranilate | cytosol | 2.4.2.18 | peg.768 | -
N-(5-Phospho-beta-D-ribosyl)anthranilate ketol-isomerase | N-5-phosphoribosyl-anthranilate <=> 1-(2-carboxyphenylamino)-1-deoxyribulose 5-phosphate | cytosol | 5.3.1.24 | peg.434 | -
1-(2-Carboxyphenylamino)-1-deoxy-D-ribulose-5-phosphate | H+ + 1-(2-carboxyphenylamino)-1-deoxyribulose 5-phosphate => H2O + CO2 + Indoleglycerol phosphate | cytosol | 4.1.1.48 | peg.767 | -
(1S,2R)-1-C-(indol-3-yl)glycerol 3-phosphate | Indoleglycerol phosphate <=> Glyceraldehyde3-phosphate + indol | cytosol | 4.2.1.20 | peg.431 and peg.433 | -
L-Serine hydro-lyase (adding indoleglycerol-phosphate) | L-Serine + Indoleglycerol phosphate <=> H2O + L-Tryptophan + Glyceraldehyde3-phosphate | cytosol | 4.2.1.20 | peg.431 and peg.433 | -
L-Serine hydro-lyase (adding indoleglycerol-phosphate) | L-Serine + indol <=> H2O + L-Tryptophan | cytosol | 4.2.1.122, 4.2.1.20 | peg.431 and peg.433 | -
N-(5'-Phospho-D-ribosylformimino)-5-amino-1- | phosphoribosylformiminoaicar-phosphate <=> phosphoribulosylformimino-AICAR-phosphate | cytosol | 5.3.1.16 | peg.709 | -
Chorismate pyruvate-lyase (amino-accepting) | NH3 + Chorismate => H2O + Pyruvate + H+ + Anthranilate | cytosol | 4.1.3.27 | peg.769 and peg.770 | -